Pathway: Metabolic pathways - Stenotrophomonas forensis (part 4 of 5)
KEGG pathway sfoe01100
Organism: Stenotrophomonas forensis (Prokaryotes > Bacteria > other Gammaproteobacteria > Stenotrophomonas)
The steps and any description are KEGG's general ones. This genome's genes are matched to them by orthology.
Only part of this genome's gene assignments is listed here.

## Further reactions
  GDP <=> GTP. GTP + Pyruvate <=> GDP + Phosphoenolpyruvate (R00430, EC 2.7.1.40). Catalysed by pyruvate kinase: pyk.
  Xanthosine 5'-phosphate <=> Xanthosine. Xanthosine 5'-phosphate + H2O <=> Xanthosine + Orthophosphate (R02719, EC 3.1.3.5). Catalysed by 5'/3'-nucleotidase: surE.
  dGTP <=> dGMP. dGTP + H2O <=> dGMP + Diphosphate (R01855, EC 3.6.1.-). Catalysed by XTP/dITP diphosphohydrolase: rdgB (K5L94_18105).
  Deoxyguanosine <=> dGMP. dGMP + H2O <=> Deoxyguanosine + Orthophosphate (R01968, EC 3.1.3.5). Catalysed by 5'/3'-nucleotidase: surE.
  Tetrahydrofolate <=> 10-Formyltetrahydrofolate. 10-Formyltetrahydrofolate + H2O <=> Formate + Tetrahydrofolate (R00944, EC 3.5.1.10). Catalysed by formyltetrahydrofolate deformylase: purU (K5L94_01075).
  Tetrahydrofolate <=> 10-Formyltetrahydrofolate. L-Methionyl-tRNA + 10-Formyltetrahydrofolate <=> Tetrahydrofolate + N-Formylmethionyl-tRNA (R03940, EC 2.1.2.9). Catalysed by methionyl-tRNA formyltransferase: fmt (K5L94_19670).
  Tetrahydrofolate <=> 5,10-Methenyltetrahydrofolate. 5'-Phosphoribosylglycinamide + 5,10-Methenyltetrahydrofolate + H2O <=> 5'-Phosphoribosyl-N-formylglycinamide + Tetrahydrofolate (R04326, EC 2.1.2.2). Catalysed by phosphoribosylglycinamide formyltransferase 1: purN.
  P1,P4-Bis(5'-adenosyl)tetraphosphate <=> ADP. P1,P4-Bis(5'-adenosyl)tetraphosphate + H2O <=> 2 ADP (R00125, EC 3.6.1.41). Catalysed by bis(5'-nucleosyl)-tetraphosphatase (symmetrical): K5L94_03500.
  AMP <=> Adenine. AMP + H2O <=> Adenine + D-Ribose 5-phosphate (R00182, EC 3.2.2.4). Catalysed by pyrimidine/purine-5'-nucleotide nucleosidase: ppnN (K5L94_07650).
  Adenosine <=> Adenine. Adenosine + Orthophosphate <=> Adenine + alpha-D-Ribose 1-phosphate (R01561, EC 2.4.2.1). Catalysed by purine-nucleoside/S-methyl-5'-thioadenosine phosphorylase / adenosine deaminase: pgeF.
  ATP <=> AMP. ATP + H2O <=> AMP + Diphosphate (R00087, EC 3.6.1.9). Catalysed by nucleoside triphosphate diphosphatase: mazG.
  dATP <=> dADP. dATP + Pyruvate <=> dADP + Phosphoenolpyruvate (R01138, EC 2.7.1.40). Catalysed by pyruvate kinase: pyk.
  dAMP <=> Deoxyadenosine. dAMP + H2O <=> Deoxyadenosine + Orthophosphate (R02088, EC 3.1.3.5). Catalysed by 5'/3'-nucleotidase: surE.
  Methanesulfonic acid <=> Sulfite. Methanesulfonic acid + Reduced FMN + Oxygen <=> FMN + Sulfite + H2O + Formaldehyde (R10206, EC 1.14.14.34, 1.14.14.5). Catalysed by FMN reductase: msuE (K5L94_10080), msuE (K5L94_11965).
  Dimethylallyl diphosphate <=> tRNA containing 6-isopentenyladenosine. Dimethylallyl diphosphate + tRNA adenine <=> Diphosphate + tRNA containing 6-isopentenyladenosine (R01122, EC 2.5.1.75). Catalysed by tRNA dimethylallyltransferase: miaA (K5L94_08955).
  3-Methyl-2-oxobutanoic acid <=> L-Valine. L-Valine + Pyruvate <=> 3-Methyl-2-oxobutanoic acid + L-Alanine (R01215, EC 2.6.1.66). Catalysed by alanine-synthesizing transaminase: K5L94_18590.
  3-Methyl-2-oxobutanoic acid <=> L-Valine. L-Valine + H2O + NAD+ <=> 3-Methyl-2-oxobutanoic acid + Ammonia + NADH + H+ (R01434, EC 1.4.1.9). Catalysed by leucine dehydrogenase: K5L94_16465.
  3-Methyl-2-oxobutanoic acid <=> [Dihydrolipoyllysine-residue (2-methylpropanoyl)transferase] S-(2-methylpropanoyl)dihydrolipoyllysine. 3-Methyl-2-oxobutanoic acid + Enzyme N6-(lipoyl)lysine <=> [Dihydrolipoyllysine-residue (2-methylpropanoyl)transferase] S-(2-methylpropanoyl)dihydrolipoyllysine + CO2 (R01701, EC 1.2.4.4). Catalysed by 2-oxoisovalerate dehydrogenase E1 component subunit alpha: pdhA; 2-oxoisovalerate dehydrogenase E1 component subunit beta: K5L94_20520.
  2-Oxobutanoate <=> 2-(alpha-Hydroxypropyl)thiamine diphosphate. 2-Oxobutanoate + Thiamin diphosphate <=> 2-(alpha-Hydroxypropyl)thiamine diphosphate + CO2 (R10996, EC 1.2.4.4). Catalysed by 2-oxoisovalerate dehydrogenase E1 component subunit alpha: pdhA; 2-oxoisovalerate dehydrogenase E1 component subunit beta: K5L94_20520.
  2-(alpha-Hydroxypropyl)thiamine diphosphate <=> Enzyme N6-(S-propyldihydrolipoyl)lysine. 2-(alpha-Hydroxypropyl)thiamine diphosphate + Enzyme N6-(lipoyl)lysine <=> Enzyme N6-(S-propyldihydrolipoyl)lysine + Thiamin diphosphate (R10997, EC 1.2.4.4). Catalysed by 2-oxoisovalerate dehydrogenase E1 component subunit alpha: pdhA; 2-oxoisovalerate dehydrogenase E1 component subunit beta: K5L94_20520.
  (S)-3-Methyl-2-oxopentanoic acid <=> L-Isoleucine. L-Isoleucine + NAD+ + H2O <=> (S)-3-Methyl-2-oxopentanoic acid + Ammonia + NADH + H+ (R02196, EC 1.4.1.9). Catalysed by leucine dehydrogenase: K5L94_16465.
  (S)-3-Methyl-2-oxopentanoic acid <=> [Dihydrolipoyllysine-residue (2-methylpropanoyl)transferase] S-(2-methylbutanoyl)dihydrolipoyllysine. (S)-3-Methyl-2-oxopentanoic acid + Enzyme N6-(lipoyl)lysine <=> [Dihydrolipoyllysine-residue (2-methylpropanoyl)transferase] S-(2-methylbutanoyl)dihydrolipoyllysine + CO2 (R04225, EC 1.2.4.4). Catalysed by 2-oxoisovalerate dehydrogenase E1 component subunit alpha: pdhA; 2-oxoisovalerate dehydrogenase E1 component subunit beta: K5L94_20520.
  D-Fructose <=> D-Fructose 6-phosphate. ATP + D-Fructose <=> ADP + D-Fructose 6-phosphate (R00760, EC 2.7.1.4). Catalysed by fructokinase: K5L94_10520.
  CTP <=> CMP. CTP + H2O <=> CMP + Diphosphate (R00515, EC 3.6.1.9). Catalysed by nucleoside triphosphate diphosphatase: mazG.
  CMP <=> Cytosine. CMP + H2O <=> Cytosine + D-Ribose 5-phosphate (R00510, EC 3.2.2.10). Catalysed by pyrimidine/purine-5'-nucleotide nucleosidase: ppnN.
  CMP <=> Cytidine. CMP + H2O <=> Cytidine + Orthophosphate (R00511, EC 3.1.3.5). Catalysed by 5'/3'-nucleotidase: surE.
  CDP <=> CMP. ATP + CMP <=> ADP + CDP (R00512, EC 2.7.4.25). Catalysed by CMP/dCMP kinase: cmk (K5L94_09825).
  dCTP <=> dUTP. dCTP + H2O <=> dUTP + Ammonia (R02325, EC 3.5.4.13). Catalysed by dCTP deaminase: dcd (K5L94_16040).
  dUDP <=> dUMP. ATP + dUMP <=> ADP + dUDP (R02098, EC 2.7.4.9). Catalysed by dTMP kinase: tmk.
  L-Serine <=> L-Cysteine. L-Serine + Hydrogen sulfide <=> L-Cysteine + H2O (R00891, EC 4.2.1.22). Catalysed by cystathionine beta-synthase: K5L94_02450.
  Chitin <=> N-Acetyl-D-glucosamine. Chitin + H2O <=> N-Acetyl-D-glucosamine + Chitin (R01206, EC 3.2.1.14). Catalysed by chitinase: K5L94_02760.
  Chitin <=> Chitobiose. Chitin + H2O <=> Chitobiose + Chitin (R02334, EC 3.2.1.14). Catalysed by chitinase: K5L94_02760.
  Chitobiose <=> N-Acetyl-D-glucosamine. Chitobiose + H2O <=> 2 N-Acetyl-D-glucosamine (R00022, EC 3.2.1.52). Catalysed by beta-N-acetylhexosaminidase: nagZ (K5L94_16540); hexosaminidase: K5L94_18930.
  Uroporphyrinogen I <=> Coproporphyrinogen I. Uroporphyrinogen I <=> Coproporphyrinogen I + 4 CO2 (R04972, EC 4.1.1.37). Catalysed by uroporphyrinogen decarboxylase: hemE.
  Heme <=> Heme O. Heme + H2O + trans,trans-Farnesyl diphosphate <=> Heme O + Diphosphate (R07411, EC 2.5.1.141). Catalysed by heme o synthase: cyoE (K5L94_01685).
  Hydroxyproline <=> L-1-Pyrroline-3-hydroxy-5-carboxylate. Hydroxyproline + NAD+ <=> L-1-Pyrroline-3-hydroxy-5-carboxylate + NADH + H+ (R03291, EC 1.5.1.2). Catalysed by pyrroline-5-carboxylate reductase: proC.
  Hydroxyproline <=> L-1-Pyrroline-3-hydroxy-5-carboxylate. Hydroxyproline + NADP+ <=> L-1-Pyrroline-3-hydroxy-5-carboxylate + NADPH + H+ (R03293, EC 1.5.1.2). Catalysed by pyrroline-5-carboxylate reductase: proC.
  alpha-D-Ribose 1-phosphate <=> D-Ribose 5-phosphate (R01057, EC 5.4.2.2). Catalysed by phosphomannomutase / phosphoglucomutase: K5L94_02570.
  UMP <=> UTP. UTP + H2O <=> UMP + Diphosphate (R00662, EC 3.6.1.9, 3.6.1.-). Catalysed by nucleoside triphosphate diphosphatase: mazG; UTP pyrophosphatase: K5L94_16445.
  UMP <=> Uridine. UMP + H2O <=> Uridine + Orthophosphate (R00963, EC 3.1.3.5). Catalysed by 5'/3'-nucleotidase: surE.
  UMP <=> Uracil. UMP + Diphosphate <=> Uracil + 5-Phospho-alpha-D-ribose 1-diphosphate (R00966, EC 2.4.2.9). Catalysed by uracil phosphoribosyltransferase: upp (K5L94_09415).
  UMP <=> Uracil. UMP + H2O <=> Uracil + D-Ribose 5-phosphate (R12955, EC 3.2.2.10). Catalysed by pyrimidine/purine-5'-nucleotide nucleosidase: ppnN.
  Riboflavin <=> FMN. FMN + H2O <=> Riboflavin + Orthophosphate (R00548, EC 3.1.3.102). Catalysed by FMN hydrolase / 5-amino-6-(5-phospho-D-ribitylamino)uracil phosphatase: K5L94_01345.
  Thiamin diphosphate <=> Thiamin monophosphate. Thiamin diphosphate + H2O <=> Thiamin monophosphate + Orthophosphate (R00615, EC 3.6.1.-). Catalysed by ribosome biogenesis GTPase / thiamine phosphate phosphatase: rsgA.
  Menaquinone <=> Menaquinol. Menaquinone + H+ + NADH <=> Menaquinol + NAD+ (R02964, EC 1.6.5.2). Catalysed by NAD(P)H dehydrogenase (quinone): K5L94_10660; NAD(P)H dehydrogenase (quinone): wrbA (K5L94_03740).
  2-Polyprenyl-6-methoxyphenol <=> 2-Polyprenyl-6-methoxy-1,4-benzoquinone. 2-Polyprenyl-6-methoxyphenol + Oxygen <=> 2-Polyprenyl-6-methoxy-1,4-benzoquinone + H2O (R08773, EC 1.14.13.-). Catalysed by 2-octaprenyl-6-methoxyphenol hydroxylase: ubiH.
  2-Polyprenyl-6-methoxy-1,4-benzoquinone <=> 2-Polyprenyl-3-methyl-6-methoxy-1,4-benzoquinone. 2-Polyprenyl-6-methoxy-1,4-benzoquinone + S-Adenosyl-L-methionine <=> 2-Polyprenyl-3-methyl-6-methoxy-1,4-benzoquinone + S-Adenosyl-L-homocysteine (R08774). Catalysed by demethylmenaquinone methyltransferase / 2-methoxy-6-polyprenyl-1,4-benzoquinol methylase: ubiE.
  Links Ubiquinol and Ubiquinone. 2 Ubiquinol + Oxygen + 4 H+ <=> 2 Ubiquinone + 2 H2O + 4 H+ (R11325, EC 7.1.1.7). Catalysed by cytochrome bd ubiquinol oxidase subunit II: cydB (K5L94_15190), cydB (K5L94_21370).
  Links Ubiquinol and Ubiquinone. 2 Ubiquinol + Oxygen + 8 H+ <=> 2 Ubiquinone + 2 H2O + 8 H+ (R11335, EC 7.1.1.3). Catalysed by cytochrome o ubiquinol oxidase subunit II: cyoA (K5L94_06025), cyoA (K5L94_20755); cytochrome o ubiquinol oxidase subunit I: cyoB (K5L94_06030), cyoB (K5L94_20750).
  UDP-N-acetylmuramoyl-L-alanyl-gamma-D-glutamyl-meso-2,6-diaminopimelate <=> UDP-N-acetylmuramoyl-L-alanyl-D-glutamyl-6-carboxy-L-lysyl-D-alanyl-D-alanine. ATP + UDP-N-acetylmuramoyl-L-alanyl-gamma-D-glutamyl-meso-2,6-diaminopimelate + D-Alanyl-D-alanine <=> ADP + Orthophosphate + UDP-N-acetylmuramoyl-L-alanyl-D-glutamyl-6-carboxy-L-lysyl-D-alanyl-D-alanine (R04617, EC 6.3.2.10). Catalysed by UDP-N-acetylmuramoyl-tripeptide--D-alanyl-D-alanine ligase: K5L94_03180.
  UDP-N-acetylmuramoyl-L-alanyl-D-glutamyl-6-carboxy-L-lysyl-D-alanyl-D-alanine <=> Undecaprenyl-diphospho-N-acetylmuramoyl-L-alanyl-D-glutamyl-meso-2,6-diaminopimeloyl-D-alanyl-D-alanine. UDP-N-acetylmuramoyl-L-alanyl-D-glutamyl-6-carboxy-L-lysyl-D-alanyl-D-alanine + di-trans,poly-cis-Undecaprenyl phosphate <=> UMP + Undecaprenyl-diphospho-N-acetylmuramoyl-L-alanyl-D-glutamyl-meso-2,6-diaminopimeloyl-D-alanyl-D-alanine (R05630, EC 2.7.8.13). Catalysed by phospho-N-acetylmuramoyl-pentapeptide-transferase: mraY (K5L94_03185).
  Undecaprenyl-diphospho-N-acetylmuramoyl-L-alanyl-D-glutamyl-meso-2,6-diaminopimeloyl-D-alanyl-D-alanine <=> Undecaprenyl-diphospho-N-acetylmuramoyl-(N-acetylglucosamine)-L-alanyl-D-glutamyl-meso-2,6-diaminopimeloyl-D-alanyl-D-alanine. Undecaprenyl-diphospho-N-acetylmuramoyl-L-alanyl-D-glutamyl-meso-2,6-diaminopimeloyl-D-alanyl-D-alanine + UDP-N-acetyl-alpha-D-glucosamine <=> Undecaprenyl-diphospho-N-acetylmuramoyl-(N-acetylglucosamine)-L-alanyl-D-glutamyl-meso-2,6-diaminopimeloyl-D-alanyl-D-alanine + UDP (R05032, EC 2.4.1.227). Catalysed by UDP-N-acetylglucosamine--N-acetylmuramyl-(pentapeptide) pyrophosphoryl-undecaprenol N-acetylglucosamine transferase: murG (K5L94_03195).
  UDP-glucose <=> D-Glucose 1-phosphate. UDP-glucose + H2O <=> UMP + D-Glucose 1-phosphate (R00287, EC 3.6.1.9). Catalysed by nucleoside triphosphate diphosphatase: mazG.
  Sucrose <=> D-Glucose + D-Fructose. Sucrose + H2O <=> D-Fructose + D-Glucose (R00801, EC 3.2.1.20). Catalysed by alpha-glucosidase: K5L94_05390, K5L94_20870.
  alpha,alpha'-Trehalose 6-phosphate <=> alpha,alpha-Trehalose. alpha,alpha'-Trehalose 6-phosphate + H2O <=> alpha,alpha-Trehalose + Orthophosphate (R02778, EC 3.1.3.12). Catalysed by trehalose 6-phosphate phosphatase: otsB (K5L94_17500).
  UDP-glucose <=> Cellulose. UDP-glucose + Cellulose <=> UDP + Cellulose (R02889, EC 2.4.1.12). Catalysed by cellulose synthase (UDP-forming): bcsA (K5L94_02900).
  (Indol-3-yl)acetamide <=> Indole-3-acetate. (Indol-3-yl)acetamide + H2O <=> Indole-3-acetate + Ammonia (R03096, EC 3.5.1.4). Catalysed by amidase: K5L94_04070.
  L-Formylkynurenine <=> Formylanthranilate. L-Formylkynurenine + H2O <=> Formylanthranilate + L-Alanine (R03936, EC 3.7.1.3). Catalysed by kynureninase: kynU.
  Anthranilate <=> L-Kynurenine. L-Kynurenine + H2O <=> Anthranilate + L-Alanine (R00987, EC 3.7.1.3). Catalysed by kynureninase: kynU.
  3-Hydroxyanthranilate <=> Cinnavalininate. 2 3-Hydroxyanthranilate + 4 Oxygen <=> Cinnavalininate + 2 Superoxide + 2 Hydrogen peroxide + 2 H+ (R02670, EC 1.11.1.6). Catalysed by catalase: K5L94_01335, K5L94_06155.
  Nicotinate D-ribonucleotide <=> Nicotinate. Nicotinate D-ribonucleotide + Diphosphate + ADP + Orthophosphate <=> Nicotinate + 5-Phospho-alpha-D-ribose 1-diphosphate + ATP + H2O + H+ (R01724, EC 6.3.4.21). Catalysed by nicotinate phosphoribosyltransferase: pncB (K5L94_02845).
  Nicotinate <=> Nicotinamide. Nicotinamide + H2O <=> Nicotinate + Ammonia (R01268, EC 3.5.1.19). Catalysed by nicotinamidase/pyrazinamidase: pncA (K5L94_01080).
  Nicotinate D-ribonucleotide <=> Deamino-NAD+. Deamino-NAD+ + H2O <=> AMP + Nicotinate D-ribonucleotide (R03004, EC 3.6.1.22, 3.6.1.9). Catalysed by NAD+ diphosphatase: nudC (K5L94_20275); nucleoside triphosphate diphosphatase: mazG.
  Nicotinate D-ribonucleotide <=> Nicotinate D-ribonucleoside. Nicotinate D-ribonucleotide + H2O <=> Nicotinate D-ribonucleoside + Orthophosphate (R03346, EC 3.1.3.5). Catalysed by 5'/3'-nucleotidase: surE.
  dGDP <=> dGTP. dGTP + Pyruvate <=> dGDP + Phosphoenolpyruvate (R01858, EC 2.7.1.40). Catalysed by pyruvate kinase: pyk.
  dGDP <=> dGMP. ATP + dGMP <=> ADP + dGDP (R02090, EC 2.7.4.8). Catalysed by guanylate kinase: gmk.
  dCDP <=> dCMP. ATP + dCMP <=> ADP + dCDP (R01665, EC 2.7.4.25). Catalysed by CMP/dCMP kinase: cmk.
  4-Methyl-2-oxopentanoate <=> L-Leucine. L-Leucine + H2O + NAD+ <=> 4-Methyl-2-oxopentanoate + Ammonia + NADH + H+ (R01088, EC 1.4.1.9). Catalysed by leucine dehydrogenase: K5L94_16465.
  Links Enzyme N6-(lipoyl)lysine + 4-Methyl-2-oxopentanoate and [Dihydrolipoyllysine-residue (2-methylpropanoyl)transferase] S-(3-methylbutanoyl)dihydrolipoyllysine. 4-Methyl-2-oxopentanoate + Enzyme N6-(lipoyl)lysine <=> [Dihydrolipoyllysine-residue (2-methylpropanoyl)transferase] S-(3-methylbutanoyl)dihydrolipoyllysine + CO2 (R01702, EC 1.2.4.4). Catalysed by 2-oxoisovalerate dehydrogenase E1 component subunit alpha: pdhA; 2-oxoisovalerate dehydrogenase E1 component subunit beta: K5L94_20520.
  L-Alanine <=> D-Alanine (R00401, EC 5.1.1.1). Catalysed by alanine racemase: alr (K5L94_02235).
  Formate <=> CO2. Formate + NAD+ <=> H+ + CO2 + NADH (R00519, EC 1.17.1.9). Catalysed by formate dehydrogenase major subunit: fdnG (K5L94_18050); formate dehydrogenase iron-sulfur subunit: fdxH (K5L94_18055); formate dehydrogenase subunit gamma: K5L94_18060.
  4-Guanidinobutanamide <=> 4-Guanidinobutanoate. 4-Guanidinobutanamide + H2O <=> 4-Guanidinobutanoate + Ammonia (R03180, EC 3.5.1.4). Catalysed by amidase: K5L94_04070.
  Indole <=> L-Tryptophan. L-Serine + Indole <=> L-Tryptophan + H2O (R00674, EC 4.2.1.20). Catalysed by tryptophan synthase alpha chain: trpA.
  Pyridoxal phosphate <=> Pyridoxamine phosphate. Pyridoxamine phosphate + H2O + Oxygen <=> Pyridoxal phosphate + Ammonia + Hydrogen peroxide (R00277, EC 1.4.3.5). Catalysed by pyridoxamine 5'-phosphate oxidase: pdxH.
  Pyridoxamine phosphate <=> Pyridoxamine. ATP + Pyridoxamine <=> ADP + Pyridoxamine phosphate (R02493, EC 2.7.1.35). Catalysed by pyridoxine kinase: pdxY.
  O-Phospho-L-serine <=> L-Cysteine. O-Phospho-L-serine + Hydrogen sulfide <=> L-Cysteine + Orthophosphate (R07274, EC 2.5.1.47). Catalysed by cysteine synthase: cysK.
  dTTP <=> dTMP. dTTP + H2O <=> dTMP + Diphosphate (R11323, EC 3.6.1.9). Catalysed by nucleoside triphosphate diphosphatase: mazG.
  dTMP <=> Thymine. dTMP + H2O <=> Thymine + 2-Deoxy-D-ribose 1-phosphate (R12956, EC 3.2.2.10). Catalysed by pyrimidine/purine-5'-nucleotide nucleosidase: ppnN.
  Thymidine <=> dTMP. dTMP + H2O <=> Thymidine + Orthophosphate (R01569, EC 3.1.3.5). Catalysed by 5'/3'-nucleotidase: surE.
  7,8-Diaminononanoate <=> 8-Amino-7-(carboxyamino)nonanoate. 7,8-Diaminononanoate + CO2 <=> 8-Amino-7-(carboxyamino)nonanoate (R12933, EC 6.3.3.3). Catalysed by dethiobiotin synthetase: bioD.
  Biotin <=> Biotinyl-5'-AMP. ATP + Biotin <=> Diphosphate + Biotinyl-5'-AMP (R01074, EC 6.3.4.15). Catalysed by BirA family transcriptional regulator, biotin operon repressor / biotin---[acetyl-CoA-carboxylase] ligase: birA (K5L94_01180).
  Biotinyl-5'-AMP <=> Holo-[carboxylase]. Biotinyl-5'-AMP + Apo-[carboxylase] <=> AMP + Holo-[carboxylase] (R05145, EC 6.3.4.15). Catalysed by BirA family transcriptional regulator, biotin operon repressor / biotin---[acetyl-CoA-carboxylase] ligase: birA.
  HCO3- <=> CO2. HCO3- + H+ <=> CO2 + H2O (R10092, EC 4.2.1.1). Catalysed by carbonic anhydrase: can (K5L94_14620).
  Maltose <=> D-Glucose. Maltose + H2O <=> 2 D-Glucose (R00028, EC 3.2.1.20). Catalysed by alpha-glucosidase: K5L94_05390, K5L94_20870.
  Tetrahydrobiopterin <=> 4a-Hydroxytetrahydrobiopterin. L-Phenylalanine + Tetrahydrobiopterin + Oxygen <=> L-Tyrosine + 4a-Hydroxytetrahydrobiopterin (R07211, EC 1.14.16.1). Catalysed by phenylalanine-4-hydroxylase: phhA.
  4a-Hydroxytetrahydrobiopterin <=> Dihydrobiopterin. 4a-Hydroxytetrahydrobiopterin <=> Dihydrobiopterin + H2O (R04734, EC 4.2.1.96). Catalysed by 4a-hydroxytetrahydrobiopterin dehydratase: K5L94_15015.
  Reduced FMN <=> FMN. Reduced FMN + NADP+ <=> FMN + NADPH + H+ (R05706, EC 1.5.1.38). Catalysed by FMN reductase: msuE.
  S-Formylglutathione <=> Formate. S-Formylglutathione + H2O <=> Formate + Glutathione (R00527, EC 3.1.2.12). Catalysed by S-formylglutathione hydrolase: fghA (K5L94_07915), fghA (K5L94_18675).
  Propanoate <=> Propanoyl-CoA. ATP + Propanoate + CoA <=> AMP + Diphosphate + Propanoyl-CoA (R00925, EC 6.2.1.1, 6.2.1.17). Catalysed by acetyl-CoA synthetase: acs; propionyl-CoA synthetase: prpE (K5L94_04100).
  N-Carbamoylputrescine <=> Putrescine. N-Carbamoylputrescine + H2O <=> Putrescine + CO2 + Ammonia (R01152, EC 3.5.1.53). Catalysed by N-carbamoylputrescine amidase: K5L94_09805.
  3,4-Dihydroxymandelaldehyde <=> 3,4-Dihydroxyphenylethyleneglycol. 3,4-Dihydroxyphenylethyleneglycol + NAD+ <=> 3,4-Dihydroxymandelaldehyde + NADH + H+ (R04880, EC 1.1.1.1). Catalysed by alcohol dehydrogenase, propanol-preferring: adhP.
  L-Glutamate 5-semialdehyde <=> L-Glutamate. L-Glutamate 5-semialdehyde + NAD+ + H2O <=> L-Glutamate + NADH + H+ (R00245, EC 1.2.1.88). Catalysed by RHH-type transcriptional regulator, proline utilization regulon repressor / proline dehydrogenase / delta 1-pyrroline-5-carboxylate dehydrogenase: putA.
  3'-Phosphoadenylyl sulfate <=> Adenylyl sulfate. 3'-Phosphoadenylyl sulfate + H2O <=> Adenylyl sulfate + Orthophosphate (R00508, EC 3.1.3.7). Catalysed by 3'(2'), 5'-bisphosphate nucleotidase: cysQ (K5L94_17085).
  sn-Glycerol 3-phosphate <=> Glycerol. ATP + Glycerol <=> ADP + sn-Glycerol 3-phosphate (R00847, EC 2.7.1.30). Catalysed by glycerol kinase: glpK (K5L94_19415).
  sn-Glycerol 3-phosphate <=> Glycerone phosphate. sn-Glycerol 3-phosphate + FAD <=> Glycerone phosphate + FADH2 (R00848, EC 1.1.5.3). Catalysed by glycerol-3-phosphate dehydrogenase: glpD (K5L94_19410).
  N-Acetyl-D-glucosamine 6-phosphate <=> D-Glucosamine 6-phosphate. N-Acetyl-D-glucosamine 6-phosphate + H2O <=> D-Glucosamine 6-phosphate + Acetate (R02059, EC 3.5.1.25). Catalysed by N-acetylglucosamine-6-phosphate deacetylase: nagA (K5L94_18900), nagA (K5L94_20895).
  Globotriaosylceramide <=> Globoside. H2O + Globoside <=> N-Acetyl-D-galactosamine + Globotriaosylceramide (R05963, EC 3.2.1.52). Catalysed by hexosaminidase: K5L94_18930.
  GM3 <=> GM2. GM2 + H2O <=> GM3 + N-Acetyl-D-galactosamine (R06004, EC 3.2.1.52). Catalysed by hexosaminidase: K5L94_18930.
  CDP-diacylglycerol <=> Phosphatidylglycerophosphate. CDP-diacylglycerol + sn-Glycerol 3-phosphate <=> CMP + Phosphatidylglycerophosphate (R01801, EC 2.7.8.5). Catalysed by CDP-diacylglycerol---glycerol-3-phosphate 3-phosphatidyltransferase: pgsA (K5L94_07795).
  Cardiolipin <=> Phosphatidylglycerol. 2 Phosphatidylglycerol <=> Cardiolipin + Glycerol (R07390, EC 2.7.8.-). Catalysed by cardiolipin synthase A/B: cls (K5L94_00060), cls (K5L94_21475).
  D-Glucose 6-phosphate <=> D-Fructose 6-phosphate (R00771, EC 5.3.1.9). Catalysed by glucose-6-phosphate isomerase: pgi.
  Lactosylceramide sulfate <=> Gangliotriaosylceramide-II3 sulfate. Gangliotriaosylceramide-II3 sulfate + H2O <=> Lactosylceramide sulfate + N-Acetyl-D-galactosamine (R12963, EC 3.2.1.52). Catalysed by hexosaminidase: K5L94_18930.
  Glutathione <=> Cys-Gly. Glutathione + H2O <=> Cys-Gly + L-Glutamate (R00494, EC 3.4.19.13). Catalysed by gamma-glutamyltranspeptidase / glutathione hydrolase: ggt (K5L94_09390), ggt (K5L94_18385).
  Glutathione <=> (5-L-Glutamyl)-L-amino acid. Glutathione + L-Amino acid <=> Cys-Gly + (5-L-Glutamyl)-L-amino acid (R01262, EC 2.3.2.2). Catalysed by gamma-glutamyltranspeptidase / glutathione hydrolase: ggt.
  R-S-Glutathione <=> R-S-Cysteinylglycine. R-S-Glutathione + H2O <=> R-S-Cysteinylglycine + L-Glutamate (R03916, EC 2.3.2.2). Catalysed by gamma-glutamyltranspeptidase / glutathione hydrolase: ggt.
  Glutathione disulfide <=> Glutathione. 2 Glutathione + NADP+ <=> Glutathione disulfide + NADPH + H+ (R00115, EC 1.8.1.7). Catalysed by glutathione reductase (NADPH): gorA (K5L94_16110).
  Peptide <=> L-Proline. Peptide + H2O <=> L-Proline + Peptide (R00135, EC 3.4.11.5). Catalysed by proline iminopeptidase: pip (K5L94_03625), pip (K5L94_12320).
  4-Hydroxy-2-oxoglutarate <=> Glyoxylate. 4-Hydroxy-2-oxoglutarate <=> Pyruvate + Glyoxylate (R00470, EC 4.1.3.42). Catalysed by 2-dehydro-3-deoxyphosphogluconate aldolase / (4S)-4-hydroxy-2-oxoglutarate aldolase: eda.
  L-Asparagine <=> L-Aspartate. L-Asparagine + H2O <=> L-Aspartate + Ammonia (R00485, EC 3.5.1.1). Catalysed by L-asparaginase / beta-aspartyl-peptidase: K5L94_03825.
  L-Asparagine <=> L-Aspartate. ATP + L-Aspartate + L-Glutamine + H2O <=> AMP + Diphosphate + L-Asparagine + L-Glutamate (R00578, EC 6.3.5.4). Catalysed by asparagine synthase (glutamine-hydrolysing): asnB (K5L94_02380), asnB (K5L94_07130), asnB (K5L94_14840).
  ITP <=> IMP. ITP + H2O <=> IMP + Diphosphate (R00720, EC 3.6.1.66). Catalysed by XTP/dITP diphosphohydrolase: rdgB; nucleoside triphosphate diphosphatase: mazG.
  ITP <=> IDP. ATP + IDP <=> ADP + ITP (R00722, EC 2.7.4.6). Catalysed by nucleoside-diphosphate kinase: ndk.
  Ethanol <=> Acetaldehyde. Ethanol + NAD+ <=> Acetaldehyde + NADH + H+ (R00754, EC 1.1.1.1). Catalysed by alcohol dehydrogenase, propanol-preferring: adhP.
  D-Ribose <=> D-Ribose 5-phosphate. ATP + D-Ribose <=> ADP + D-Ribose 5-phosphate (R01051, EC 2.7.1.15). Catalysed by ribokinase: K5L94_03385.
  ADP-ribose <=> D-Ribose 5-phosphate. ADP-ribose + H2O <=> AMP + D-Ribose 5-phosphate (R01054, EC 3.6.1.-). Catalysed by ADP compounds hydrolase: nudE (K5L94_17090).
  Deoxycytidine <=> dCMP. dCMP + H2O <=> Deoxycytidine + Orthophosphate (R01664, EC 3.1.3.5). Catalysed by 5'/3'-nucleotidase: surE.
  Pyridoxal <=> Pyridoxamine. Pyridoxamine + H2O + Oxygen <=> Pyridoxal + Ammonia + Hydrogen peroxide (R01710, EC 1.4.3.5). Catalysed by pyridoxamine 5'-phosphate oxidase: pdxH.
  Pyridoxal <=> Pyridoxine. Pyridoxine + Oxygen <=> Pyridoxal + Hydrogen peroxide (R01711, EC 1.4.3.5). Catalysed by pyridoxamine 5'-phosphate oxidase: pdxH.
  (R)-S-Lactoylglutathione <=> (R)-Lactate. (R)-S-Lactoylglutathione + H2O <=> Glutathione + (R)-Lactate (R01736, EC 3.1.2.6). Catalysed by hydroxyacylglutathione hydrolase: gloB (K5L94_04395).
  2-Keto-D-gluconic acid <=> D-Gluconic acid. D-Gluconic acid + NADP+ <=> 2-Keto-D-gluconic acid + NADPH + H+ (R01739, EC 1.1.1.215). Catalysed by glyoxylate/hydroxypyruvate/2-ketogluconate reductase: K5L94_15970.
  Nicotinamide-beta-riboside <=> Nicotinamide D-ribonucleotide. Nicotinamide D-ribonucleotide + H2O <=> Nicotinamide-beta-riboside + Orthophosphate (R02323, EC 3.1.3.5). Catalysed by 5'/3'-nucleotidase: surE.
  Nicotinamide D-ribonucleotide <=> NAD+. NAD+ + H2O <=> AMP + Nicotinamide D-ribonucleotide (R00103, EC 3.6.1.22, 3.6.1.9). Catalysed by NAD+ diphosphatase: nudC; nucleoside triphosphate diphosphatase: mazG.
  Nicotinamide D-ribonucleotide <=> NAD+. ATP + Nicotinamide D-ribonucleotide <=> Diphosphate + NAD+ (R00137, EC 2.7.7.18). Catalysed by nicotinate-nucleotide adenylyltransferase: nadD.
  Deoxyuridine <=> dUMP. dUMP + H2O <=> Deoxyuridine + Orthophosphate (R02102, EC 3.1.3.5). Catalysed by 5'/3'-nucleotidase: surE.
  (R)-S-Lactoylglutathione <=> Methylglyoxal. (R)-S-Lactoylglutathione <=> Glutathione + Methylglyoxal (R02530, EC 4.4.1.5). Catalysed by lactoylglutathione lyase: gloA (K5L94_19265).
  beta-D-Fructose 6-phosphate <=> alpha-D-Glucose 6-phosphate. alpha-D-Glucose 6-phosphate <=> beta-D-Fructose 6-phosphate (R02740, EC 5.3.1.9). Catalysed by glucose-6-phosphate isomerase: pgi.
  2-Deoxy-D-ribose 5-phosphate <=> Deoxyribose. 2-Deoxy-D-ribose 5-phosphate + ADP <=> Deoxyribose + ATP (R02750, EC 2.7.1.15). Catalysed by ribokinase: K5L94_03385.
  3-Oxoacyl-[acyl-carrier protein] <=> (3R)-3-Hydroxyacyl-[acyl-carrier protein]. (3R)-3-Hydroxyacyl-[acyl-carrier protein] + NADP+ <=> 3-Oxoacyl-[acyl-carrier protein] + NADPH + H+ (R02767, EC 1.1.1.100). Catalysed by 3-oxoacyl-[acyl-carrier protein] reductase: K5L94_10140.
  (3R)-3-Hydroxyacyl-[acyl-carrier protein] <=> trans-2,3-Dehydroacyl-[acyl-carrier protein]. (3R)-3-Hydroxyacyl-[acyl-carrier protein] <=> trans-2,3-Dehydroacyl-[acyl-carrier protein] + H2O (R10208, EC 4.2.1.59). Catalysed by 3-hydroxyacyl-[acyl-carrier protein] dehydratase / trans-2-decenoyl-[acyl-carrier protein] isomerase: fabA; 3-hydroxyacyl-[acyl-carrier-protein] dehydratase: fabZ.
  UDP-N-acetylmuramoyl-L-alanyl-gamma-D-glutamyl-L-lysine <=> UDPMurNAc(oyl-L-Ala-D-gamma-Glu-L-Lys-D-Ala-D-Ala). ATP + UDP-N-acetylmuramoyl-L-alanyl-gamma-D-glutamyl-L-lysine + D-Alanyl-D-alanine <=> ADP + Orthophosphate + UDPMurNAc(oyl-L-Ala-D-gamma-Glu-L-Lys-D-Ala-D-Ala) (R04573, EC 6.3.2.10). Catalysed by UDP-N-acetylmuramoyl-tripeptide--D-alanyl-D-alanine ligase: K5L94_03180.
  UDPMurNAc(oyl-L-Ala-D-gamma-Glu-L-Lys-D-Ala-D-Ala) <=> MurAc(oyl-L-Ala-D-gamma-Glu-L-Lys-D-Ala-D-Ala)-diphospho-undecaprenol. UDPMurNAc(oyl-L-Ala-D-gamma-Glu-L-Lys-D-Ala-D-Ala) + di-trans,poly-cis-Undecaprenyl phosphate <=> UMP + MurAc(oyl-L-Ala-D-gamma-Glu-L-Lys-D-Ala-D-Ala)-diphospho-undecaprenol (R05629, EC 2.7.8.13). Catalysed by phospho-N-acetylmuramoyl-pentapeptide-transferase: mraY.
  MurAc(oyl-L-Ala-D-gamma-Glu-L-Lys-D-Ala-D-Ala)-diphospho-undecaprenol <=> Undecaprenyl-diphospho-N-acetylmuramoyl-(N-acetylglucosamine)-L-alanyl-gamma-D-glutamyl-L-lysyl-D-alanyl-D-alanine. MurAc(oyl-L-Ala-D-gamma-Glu-L-Lys-D-Ala-D-Ala)-diphospho-undecaprenol + UDP-N-acetyl-alpha-D-glucosamine <=> Undecaprenyl-diphospho-N-acetylmuramoyl-(N-acetylglucosamine)-L-alanyl-gamma-D-glutamyl-L-lysyl-D-alanyl-D-alanine + UDP (R05662, EC 2.4.1.227). Catalysed by UDP-N-acetylglucosamine--N-acetylmuramyl-(pentapeptide) pyrophosphoryl-undecaprenol N-acetylglucosamine transferase: murG.
  XTP <=> Xanthosine 5'-phosphate. XTP + H2O <=> Xanthosine 5'-phosphate + Diphosphate (R02720, EC 3.6.1.66). Catalysed by XTP/dITP diphosphohydrolase: rdgB.
  UDP-N-acetylmuramoyl-L-alanine <=> UDP-N-acetylmuramate. ATP + UDP-N-acetylmuramate + L-Alanine <=> ADP + Orthophosphate + UDP-N-acetylmuramoyl-L-alanine (R03193, EC 6.3.2.8). Catalysed by UDP-N-acetylmuramate--alanine ligase: murC (K5L94_03200).
  3'-AMP <=> Adenosine. 3'-AMP + H2O <=> Adenosine + Orthophosphate (R01562, EC 3.1.3.6). Catalysed by 5'/3'-nucleotidase: surE.
  3'-UMP <=> Uridine. 3'-UMP + H2O <=> Uridine + Orthophosphate (R01877, EC 3.1.3.6). Catalysed by 5'/3'-nucleotidase: surE.
  Carbamate <=> Carbamoyl phosphate. ATP + Carbamate <=> ADP + Carbamoyl phosphate (R01395, EC 6.3.5.5). Catalysed by carbamoyl-phosphate synthase large subunit: carB; carbamoyl-phosphate synthase small subunit: carA.
  L-Selenocysteine <=> L-Alanine + Hydrogen selenide. L-Selenocysteine + Reduced acceptor <=> Hydrogen selenide + L-Alanine + Acceptor (R03599, EC 4.4.1.16). Catalysed by cysteine desulfurase / selenocysteine lyase: K5L94_05280.
  Hydrogen selenide <=> Selenophosphoric acid. ATP + Hydrogen selenide + H2O <=> AMP + Selenophosphoric acid + Orthophosphate (R03595, EC 2.7.9.3). Catalysed by selenide, water dikinase: selD (K5L94_18085).
  Selenophosphoric acid <=> L-Selenocysteinyl-tRNA(Sec). L-Seryl-tRNA(Sec) + Selenophosphoric acid <=> L-Selenocysteinyl-tRNA(Sec) + Orthophosphate (R08219, EC 2.9.1.1). Catalysed by L-seryl-tRNA(Ser) seleniumtransferase: selA (K5L94_18070).
  Phylloquinone <=> Phylloquinol. Phylloquinone + NADH + H+ <=> Phylloquinol + NAD+ (R03816, EC 1.6.5.2). Catalysed by NAD(P)H dehydrogenase (quinone): K5L94_10660; NAD(P)H dehydrogenase (quinone): wrbA.
  3'-CMP <=> Cytidine. 3'-CMP + H2O <=> Cytidine + Orthophosphate (R02370, EC 3.1.3.6). Catalysed by 5'/3'-nucleotidase: surE.
  Globoside <=> alpha-D-Galactosyl-(1->4)-beta-D-galactosyl-(1->4)-beta-D-glucosyl-(1<->1)-ceramide. alpha-D-Galactosyl-(1->4)-beta-D-galactosyl-(1->4)-beta-D-glucosyl-(1<->1)-ceramide + N-Acetyl-D-galactosamine <=> Globoside + H2O (R04184, EC 3.2.1.52). Catalysed by hexosaminidase: K5L94_18930.
  N-Acetyl-D-galactosaminyl-(N-acetylneuraminyl)-D-galactosyl-D-glucosylceramide <=> GM3. N-Acetyl-D-galactosaminyl-(N-acetylneuraminyl)-D-galactosyl-D-glucosylceramide + H2O <=> GM3 + N-Acetyl-D-galactosamine (R04586, EC 3.2.1.52). Catalysed by hexosaminidase: K5L94_18930.
  Se-Methyl-L-selenocysteine <=> Methaneselenol. Se-Methyl-L-selenocysteine + H2O <=> Pyruvate + Ammonia + Methaneselenol (R09366, EC 4.4.1.1). Catalysed by cystathionine gamma-lyase: K5L94_02455.
  L-Selenomethionine <=> Methaneselenol. L-Selenomethionine + H2O <=> Methaneselenol + Ammonia + 2-Oxobutanoate (R04770, EC 4.4.1.1). Catalysed by cystathionine gamma-lyase: K5L94_02455.
  L-Selenomethionine <=> Selenomethionyl-tRNA(Met). ATP + L-Selenomethionine + tRNA(Met) <=> AMP + Diphosphate + Selenomethionyl-tRNA(Met) (R04773, EC 6.1.1.10). Catalysed by methionyl-tRNA synthetase: metG (K5L94_16340).
  GA2 <=> Lactosylceramide. GA2 + H2O <=> Lactosylceramide + N-Acetyl-D-galactosamine (R03492, EC 3.2.1.52). Catalysed by hexosaminidase: K5L94_18930.
  Guanosine 3'-phosphate <=> Guanosine. Guanosine 3'-phosphate + H2O <=> Guanosine + Orthophosphate (R02148, EC 3.1.3.6). Catalysed by 5'/3'-nucleotidase: surE.
  trans-3-Chloroallyl aldehyde <=> trans-3-Chloro-2-propene-1-ol. trans-3-Chloro-2-propene-1-ol + NAD+ <=> trans-3-Chloroallyl aldehyde + NADH + H+ (R05233, EC 1.1.1.1). Catalysed by alcohol dehydrogenase, propanol-preferring: adhP.
  cis-3-Chloroallyl aldehyde <=> cis-3-Chloro-2-propene-1-ol. cis-3-Chloro-2-propene-1-ol + NAD+ <=> cis-3-Chloroallyl aldehyde + NADH + H+ (R05234, EC 1.1.1.1). Catalysed by alcohol dehydrogenase, propanol-preferring: adhP.
  gamma-L-Glutamyl-L-2-aminobutyrate <=> Ophthalmate. ATP + gamma-L-Glutamyl-L-2-aminobutyrate + Glycine <=> ADP + Orthophosphate + Ophthalmate (R10994, EC 6.3.2.3). Catalysed by glutathione synthase: gshB.
  UDP-N-acetylmuramoyl-L-alanine <=> UDP-N-acetyl-alpha-D-muramoyl-L-alanyl-L-glutamate. ATP + UDP-N-acetylmuramoyl-L-alanine + L-Glutamate <=> ADP + Orthophosphate + UDP-N-acetyl-alpha-D-muramoyl-L-alanyl-L-glutamate (R12272, EC 6.3.2.53). Catalysed by UDP-N-acetylmuramoyl-L-alanine---L-glutamate ligase: murD (K5L94_05360).
  2-Aminoethylphosphonate <=> Phosphonoacetaldehyde. 2-Aminoethylphosphonate + Oxygen + H2O <=> Phosphonoacetaldehyde + Ammonia + Hydrogen peroxide (R13389, EC 1.5.3.27). Catalysed by 2-(methylaminoethyl)phosphonate oxidase: K5L94_19940.
  Acyl-[acyl-carrier protein] + Malonyl-[acyl-carrier protein] <=> 3-Oxoacyl-[acyl-carrier protein] + CO2 + Acyl-carrier protein (R02768, EC 2.3.1.179, 2.3.1.41). Catalysed by 3-oxoacyl-[acyl-carrier-protein] synthase I: fabB; 3-oxoacyl-[acyl-carrier-protein] synthase II: fabF.

## Other genes on the map
  petA (K5L94_07570): ubiquinol-cytochrome c reductase iron-sulfur subunit [K00411; EC 7.1.1.8]
  cydX (K5L94_15195): cytochrome bd-I ubiquinol oxidase subunit X [K00424; EC 7.1.1.7]
  atpB (K5L94_19375): F-type H+-transporting ATPase subunit a [K02108]
  K5L94_19365: F0F1 ATP synthase subunit B [K02109]
  atpE (K5L94_19370): F-type H+-transporting ATPase subunit c [K02110]
  atpA (K5L94_19355): F-type H+/Na+-transporting ATPase subunit alpha [K02111; EC 7.1.2.2, 7.2.2.1]
  atpD (K5L94_19345): F-type H+/Na+-transporting ATPase subunit beta [K02112; EC 7.1.2.2, 7.2.2.1]
  atpG (K5L94_19350): F-type H+-transporting ATPase subunit gamma [K02115]
  ctaD (K5L94_01645): cytochrome c oxidase subunit I [K02274; EC 7.1.1.9]
  coxB (K5L94_01640): cytochrome c oxidase subunit II [K02275; EC 7.1.1.9]
  cyoC (K5L94_06035): cytochrome o ubiquinol oxidase subunit III [K02299]
  cyoC (K5L94_20745): cytochrome o ubiquinol oxidase subunit III [K02299]
  cyoD (K5L94_06040): cytochrome o ubiquinol oxidase subunit IV [K02300]
  cyoD (K5L94_20740): cytochrome o ubiquinol oxidase subunit IV [K02300]
